Cell Wall/Membrane/Envelope Metabolism in an organism or community that the file does not name
Subsystem of SRR9275086.asm1 (Gibbons-Lab/2021_microbiome_course_data), a genome-scale metabolic model of an organism or community that the file does not name. It holds 3 reactions and 2 genes.
The model file names no subsystems; reactions are grouped by the subsystem or pathway that their identifiers have in BiGG, VMH, KEGG or MetaCyc, so a group may be only a fragment of its pathway.

1. UDP-N-acetylglucosamine diphosphorylase (UAGDP_1)
   N-Acetyl-D-glucosamine 1-phosphate + UTP + H+ => Diphosphate + UDP-N-acetyl-D-glucosamine  (cytosol)
   Genes: k141_27_105

2. UDP-N-acetylglucosamine 1-carboxyvinyltransferase (UAGCVT_1)
   Phosphoenolpyruvate + UDP-N-acetyl-D-glucosamine => Phosphate + UDP-N-acetyl-3-O-(1-carboxyvinyl)-D-glucosamine  (cytosol)
   Genes: k141_47_187

3. UDP-N-acetylglucosamine-N-acetylmuramyl-(pentapeptide)pyrophosphoryl-undecaprenol N-acetylglucosamine transferase (UAGPT2_1)
   Undecaprenyl-diphospho-N-acetylmuramoyl-L-alanyl-gamma-D-glutamyl-L-lysyl-D-alanyl-D-alanine + UDP-N-acetyl-D-glucosamine <=> Undecaprenyl-diphospho-N-acetylmuramoyl-(N-acetylglucosamine)-L-alanyl-gamma-D-glutamyl-L-lysyl-D-alanyl-D-alanine + UDP + H+  (cytosol)

Genes: k141_47_187, k141_27_105